Arginine and proline metabolism in Neisseria animaloris
Subsystem of 326522.8 (emmamglass/ProbioticsAndWomensHealth), a genome-scale metabolic model of Neisseria animaloris. It holds 30 reactions and 29 genes.
The model file names no subsystems; reactions are grouped by the subsystem or pathway that their identifiers have in BiGG, VMH, KEGG or MetaCyc, so a group may be only a fragment of its pathway.
Identifiers like ndp:E2C04_14660 are KEGG genes, often of other species, which seem to stand in for this genome's matching genes.

- Allophanate + 3 H+ + H2O => 2 CO2 + 2 NH3 in the cytosol. Urea-1-carboxylate amidohydrolase (EC 3.5.1.54), encoded by ndp:E2C04_14660 or acb:A1S_1269 or rle:pRL100433.
- Creatinine + H2O <=> Creatine in the cytosol. Creatinine amidohydrolase (EC 3.5.2.10), encoded by acry:AC20117_11640.
- N-Acetyl-L-citrulline + H2O <=> Acetate + Citrulline in the cytosol. N-acetyl-L-citrulline amidohydrolase (EC 3.5.1.16), encoded by nwe:SAMEA3174300_1639.
- N-Acetylornithine + H2O <=> Ornithine + Acetate in the cytosol. 2-N-acetyl-L-ornithine amidohydrolase (EC 3.5.1.14, 3.5.1.16), encoded by nwe:SAMEA3174300_1639.
- GABA + L-Arginine <=> 4-Guanidinobutanoate + Ornithine in the cytosol. L-Arginine:4-Aminobutanoate Amidinotransferase (EC 2.1.4.1), encoded by actc:CHIBA101_0264.
- Ornithine + Carbamoylphosphate => Phosphate + H+ + Citrulline in the cytosol. Carbamoyl-phosphate:L-ornithine carbamoyltransferase (EC 2.1.3.3), encoded by ppse:BN5_3332.
- L-Glutamate + N-Acetylornithine <=> N-Acetyl-L-glutamate + Ornithine in the cytosol. 2-N-acetyl-L-ornithine:L-glutamate N-acetyltransferase (EC 2.3.1.35), encoded by nzo:SAMEA4504057_2216.
- ATP + N-Acetyl-L-glutamate <=> ADP + n-acetylglutamyl-phosphate in the cytosol. ACETYLGLUTKIN-RXN (EC 2.7.2.8), encoded by nzo:SAMEA4504057_1852.
- n-acetylglutamyl-phosphate + NADPH + H+ <=> 2-Acetamido-5-oxopentanoate + NADP + Phosphate in the cytosol. N-Acetyl-G-Glutamyl-Phosphate Reductase, Irreversible, Mitochondrial (EC 1.2.1.38), encoded by nzo:SAMEA4504057_0839.
- 2-Oxoglutarate + N-Acetylornithine <=> L-Glutamate + 2-Acetamido-5-oxopentanoate in the cytosol. 2-N-acetyl-L-ornithine:2-oxoglutarate 5-aminotransferase (EC 2.6.1.11), encoded by nzo:SAMEA4504057_1742.
- ATP + L-Glutamate <=> L-Glutamyl 5-phosphate + ADP in the cytosol. ATP-L-glutamate 5-phosphotransferase (EC 2.7.2.11), encoded by nwe:SAMEA3174300_1868.
- NADPH + H+ + L-Glutamyl 5-phosphate => NADP + Phosphate + L-Glutamate5-semialdehyde in the cytosol. Glutamate-5-Semialdehyde Dehydrogenase, Glyoxysome (EC 1.2.1.41), encoded by mboi:DQF64_00645 or nzo:SAMEA4504057_1354.
- L-Glutamate5-semialdehyde + H2O + NAD <=> NADH + L-Glutamate + 2 H+ in the cytosol. L-Glutamate 5-semialdehyde:NAD+ oxidoreductase (EC 1.2.1.88, 1.5.1.12), encoded by nzo:SAMEA4504057_0804.
- (2S,4R)-2-amino-4-hydroxypentanedioate + 2-Oxoglutarate <=> (2R)-2-hydroxy-4-oxopentanedioate + L-Glutamate in the cytosol. L-erythro-4-Hydroxyglutamate:2-oxoglutarate aminotransferase (EC 2.6.1.1, 2.6.1.23), encoded by nzo:SAMEA4504057_1471.
- Acetyl-CoA + L-Glutamate => CoA + H+ + N-Acetyl-L-glutamate in the cytosol. Amino-Acid N-Acetyltransferase (EC 2.3.1.1), encoded by nzo:SAMEA4504057_2216 or nwe:SAMEA3174300_2032.
- O2 + gamma-L-Glutamylputrescine + H2O => gamma-glutamyl-gamma-butyraldehyde + H2O2 + NH3 in the cytosol. rxn05124 (EC 1.4.3.-, 1.4.3.M3), encoded by bac:BamMC406_5161.
- L-Proline + NADP <=> 1-Pyrroline-5-carboxylate + NADPH + 2 H+ in the cytosol. 1-pyrroline-5-carboxylate reductase (EC 1.5.1.2), encoded by nel:NELON_00550 or aka:TKWG_11425.
- NAD + L-Proline <=> NADH + 2 H+ + 1-Pyrroline-5-carboxylate in the cytosol. 1-pyrroline-5-carboxylate reductase (EC 1.5.1.2), encoded by nel:NELON_00550 or aka:TKWG_11425.
- trans-4-Hydroxy-L-proline + NAD <=> 3-Hydroxy-L-1-pyrroline-5-carboxylate + NADH + 2 H+ in the cytosol. HPROa (EC 1.5.1.2), encoded by nel:NELON_00550 or aka:TKWG_11425.
- NADP + trans-4-Hydroxy-L-proline <=> NADPH + 2 H+ + 3-Hydroxy-L-1-pyrroline-5-carboxylate in the cytosol. L-hydroxyproline dehydrogenase (NADP) (EC 1.5.1.2), encoded by nel:NELON_00550 or aka:TKWG_11425.
- 4-Hydroxy-L-glutamate + NADH + 2 H+ <=> L-4-Hydroxyglutamatesemialdehyde + H2O + NAD in the cytosol. L-erythro-4-Hydroxyglutamate:NAD+ oxidoreductase (EC 1.5.1.12, 1.5.99.8), encoded by nzo:SAMEA4504057_0804.
- H2O + O2 + Spermidine => 4-Aminobutanal + 1,3-Propanediamine + H2O2 in the cytosol. Spermidine Dehydrogenase (EC 1.5.3.14, 1.5.99.6), encoded by nzl:D0T92_08035.
- H2O + NADP + 4-Aminobutanal <=> NADPH + 2 H+ + GABA in the cytosol. 4-Aminobutyraldehyde:NAD+ oxidoreductase (EC 1.2.1.3), encoded by nzo:SAMEA4504057_1557.
- H2O + NAD + 4-Aminobutanal <=> NADH + 2 H+ + GABA in the cytosol. 1-pyrroline dehydrogenase (EC 1.2.1.-, 1.2.1.19, 1.2.1.3), encoded by nzo:SAMEA4504057_1557.
- N4-Acetylaminobutanal + H2O + NAD <=> 4-Acetamidobutanoate + NADH + 2 H+ in the cytosol. N4-Acetylaminobutanal:NAD+ oxidoreductase (EC 1.2.1.3), encoded by nzo:SAMEA4504057_1557.
- 4-Guanidinobutanamide + H2O => NH3 + 4-Guanidinobutanoate in the cytosol. 4-Guanidinobutanamide amidohydrolase (EC 3.5.1.4), encoded by ecor:SAMEA4412678_1114 or lagg:B0E33_10030 or vei:Veis_0353.
- H2O + L-Arginine => NH3 + Citrulline in the cytosol. ARGININE-DEIMINASE-RXN (EC 3.5.3.6), encoded by psh:Psest_0272.
- H2O + H+ + Creatinine <=> N-Methylhydantoin + NH3 in the cytosol. Creatinine iminohydrolase (EC 3.5.4.1, 3.5.4.21), encoded by nma:NMA1129.
- L-Arginine + H+ <=> Agmatine + CO2 in the cytosol. ARGDC (EC 4.1.1.19), encoded by nwe:SAMEA3174300_1775.
- H2O + Agmatine => Urea + Putrescine in the cytosol. Agmatinase (EC 3.5.3.11), encoded by nzo:SAMEA4504057_1499.